Carnobacterium_maltaromaticum_S47_bc42_testmultiplegenomes (TheMEMOLab/SalmonMicrobialGenomeAtlas_SMGA): Exchange/demand reaction
Organism: Carnobacterium maltaromaticum
104 reactions.
The model file names no subsystems; reactions are grouped by the subsystem or pathway that their identifiers have in BiGG, VMH, KEGG or MetaCyc, so a group may be only a fragment of its pathway.

1. DM_atp_c_
   ATP + H2O => ADP + Phosphate + H+  (cytosol)

Boundary reactions, cytosol, both ways: 4,5-dihydroxy-2,3-pentanedione; Biomass: total.

Boundary reactions, extracellular space, both ways: 1,2-Diacyl-sn-glycerol (dioctadecanoyl, n-C18:0); 4-Aminobutanoate; N-Acetyl-D-glucosamine; S-Ribosyl-L-homocysteine; L-Alanine; Allantoin; S-Adenosyl-L-methionine; D Arabinose; Arbutin; L-Arginine; ARSENOBETAINE C5H11AsO2; L-Asparagine; L-Aspartate; Biotin; Calcium; Cob(I)alamin; Cadmium; Cellobiose; Choline; Choline sulfate; Citrate; Chloride; CO2; Co2+; ctbt; Copper; L-Cysteine; Ethanolamine; Ethanol; Fe2+; Iron (Fe3+); Ferrichrome; Folate; Formate; D-Fructose; Galactitol; D-Glucosamine; butb; D-Glucose; D-Gluconate; L-Glutamine; L-Glutamate; Glycine; Glycine betaine; Glycerol; Glycerol 3-phosphate; glycys; H+; Hydrogen; H2O; Mercury charged 2; L-Histidine; Hypoxanthine; L-Isoleucine; Potassium; L-Leucine; L-Lysine; L-Malate; Maltose; D-Mannose; Methanol; D-Methionine; L-Methionine; L-methionine-R-sulfoxide; L-Methionine Sulfoxide; Magnesium; Manganese; D-Mannitol; Sodium; Nicotinate; Ammonium; O2; Ornithine; Oxalate; Pb; L-Phenylalanine; Protoheme; Phosphate; pnto_R; L-Proline; Putrescine; Pyridoxal; D-Ribose; Riboflavin; Salicin; D-Sorbitol; L-Serine; Sulfate; Spermidine; Sucrose; Thiamin; L-Threonine; Trehalose; L-Tryptophan; Tetradecanoate (n-C14:0); L-Tyrosine; Uracil; Urea; L-Valine; Xanthine; Zinc.